Degradation of aromatic compounds - Aggregatibacter aphrophilus NJ8700
KEGG pathway aap01220
Organism: Aggregatibacter aphrophilus NJ8700 (Prokaryotes > Bacteria > other Gammaproteobacteria > Aggregatibacter)
Derived from the reference map by orthology, which does not show that the pathway is active here.
Class: Pathway map

Reactions:
  Acetaldehyde => Acetyl-CoA. Acetaldehyde + CoA + NAD+ <=> Acetyl-CoA + NADH + H+ (R00228, EC 1.2.1.10). Catalysed by acetaldehyde dehydrogenase / alcohol dehydrogenase: NT05HA_1312.
  Phenol => 4-Hydroxybenzoate. 4-Hydroxybenzoate <=> Phenol + CO2 (R01238, EC 4.1.1.61). Catalysed by flavin prenyltransferase: NT05HA_0944.
  1-Hydroxymethylnaphthalene => 1-Naphthaldehyde. 1-Hydroxymethylnaphthalene + NAD+ <=> 1-Naphthaldehyde + NADH + H+ (R06917, EC 1.1.1.1). Catalysed by acetaldehyde dehydrogenase / alcohol dehydrogenase: NT05HA_1312.
  (2-Naphthyl)methanol => 2-Naphthaldehyde. (2-Naphthyl)methanol + NAD+ <=> 2-Naphthaldehyde + NADH + H+ (R06927, EC 1.1.1.1). Catalysed by acetaldehyde dehydrogenase / alcohol dehydrogenase: NT05HA_1312.
